Glycolysis/gluconeogenesis in Actinobacillus pleuropneumoniae serovar 2 str S1536
Subsystem of AGORA2 Actinobacillus pleuropneumoniae serovar 2 str S1536, a genome-scale metabolic model of Actinobacillus pleuropneumoniae serovar 2 str S1536, version 2.01. It holds 26 reactions and 40 genes.

1. alcohol dehydrogenase (ethanol) (ALCD2x), EC 1.1.1.1, 1.1.1.71
   Ethanol + Nicotinamide adenine dinucleotide <=> Acetaldehyde + proton + Nicotinamide adenine dinucleotide - reduced  (cytosol)
   Genes: (APPSER2_RS09855 or APPSER2_RS04790) or (APPSER2_RS09855 or APPSER2_RS04790)

2. Aldehyde Dehydrogenase (Acetaldehyde, NAD) (ALDD2x), EC 1.2.1.3, 1.2.1.5
   Acetaldehyde + Water + Nicotinamide adenine dinucleotide => Acetate + 2 proton + Nicotinamide adenine dinucleotide - reduced  (cytosol)
   Genes: APPSER2_RS10115 or WP_005602934.1

3. aldehyde dehydrogenase D glyceraldehyde NAD (ALDD8x)
   D-Glyceraldehyde + Water + Nicotinamide adenine dinucleotide => D-glycerate + 2 proton + Nicotinamide adenine dinucleotide - reduced  (cytosol)
   Genes: WP_005602934.1 or APPSER2_RS10115

4. Enolase (ENO), EC 4.2.1.11
   D-Glycerate 2-phosphate <=> Water + Phosphoenolpyruvate  (cytosol)
   Genes: (APPSER2_RS05400 or eno [WP_005597992.1]) or (APPSER2_RS01665 or WP_005619013.1)

5. Pyruvate Kinase (PYK), EC 2.7.1.40
   ADP + proton + Phosphoenolpyruvate => ATP + Pyruvate  (cytosol)
   Genes: pyk [WP_005618753.1] or APPSER2_RS00815

6. L-Lactate Dehydrogenase (LDH_L), EC 1.1.1.27
   L-lactate + Nicotinamide adenine dinucleotide <=> proton + Nicotinamide adenine dinucleotide - reduced + Pyruvate  (cytosol)
   Genes: APPSER2_RS09335 or APPSER2_RS09335

7. fructose-1-phosphate kinase (FRUK), EC 2.7.1.56
   ATP + D-Fructose 1-phosphate => ADP + D-Fructose 1,6-bisphosphate + proton  (cytosol)
   Genes: (unknown gene and (WP_005600444.1 or APPSER2_RS01620)) or (WP_005601383.1 or APPSER2_RS04705)

8. Fructose-Bisphosphate Aldolase (FBA), EC 4.1.2.13
   D-Fructose 1,6-bisphosphate <=> Dihydroxyacetone phosphate + Glyceraldehyde 3-phosphate  (cytosol)
   Genes: APPSER2_RS06060

9. Triose-Phosphate Isomerase (TPI), EC 5.3.1.1
   Dihydroxyacetone phosphate <=> Glyceraldehyde 3-phosphate  (cytosol)
   Genes: APPSER2_RS09695 or WP_005600494.1

10. Glyceraldehyde-3-Phosphate Dehydrogenase (GAPD), EC 1.2.1.12, 1.2.1.59
   Glyceraldehyde 3-phosphate + Nicotinamide adenine dinucleotide + hydrogenphosphate <=> 3-Phospho-D-glyceroyl phosphate + proton + Nicotinamide adenine dinucleotide - reduced  (cytosol)
   Genes: APPSER2_RS02085

11. Acylphosphatase (ACYP), EC 3.6.1.7
   3-Phospho-D-glyceroyl phosphate + Water => 3-Phospho-D-glycerate + proton + hydrogenphosphate  (cytosol)
   Genes: APPSER2_RS00595

12. Phosphoglycerate Kinase (PGK), EC 2.7.2.3
   3-Phospho-D-glycerate + ATP <=> 3-Phospho-D-glyceroyl phosphate + ADP  (cytosol)
   Genes: DRF63_RS06795 [WP_005612697.1] or APPSER2_RS06065

13. Diphosphoglyceromutase (DPGM), EC 5.4.2.4
   3-Phospho-D-glyceroyl phosphate <=> 2,3-bisphosphonato-D-glycerate(5-) + proton  (cytosol)
   Genes: WP_005600807.1 or APPSER2_RS02965 or WP_005600716.1

14. Phosphoglycerate Mutase (PGM), EC 5.4.2.1, 5.4.2.11, 5.4.2.12
   D-Glycerate 2-phosphate <=> 3-Phospho-D-glycerate  (cytosol)
   Genes: DRF63_RS01190 [WP_005596084.1] or APPSER2_RS03910

15. Fructose-Bisphosphatase (FBP), EC 3.1.3.11
   D-Fructose 1,6-bisphosphate + Water => D-Fructose 6-phosphate + hydrogenphosphate  (cytosol)
   Genes: APPSER2_RS02845 or APPSER2_RS06920 or APPSER2_RS10175

16. beta-D-Glucose 6-phosphate ketol-isomerase (G6PI3), EC 5.3.1.9
   beta-D-glucose 6-phosphate <=> D-Fructose 6-phosphate  (cytosol)
   Genes: WP_005601615.1 or APPSER2_RS05520

17. Phosphofructokinase (PFK), EC 2.7.1.11
   ATP + D-Fructose 6-phosphate => ADP + D-Fructose 1,6-bisphosphate + proton  (cytosol)
   Genes: APPSER2_RS05455

18. Glucose-6-Phosphate Isomerase (PGI), EC 5.3.1.9
   D-Glucose 6-phosphate <=> D-Fructose 6-phosphate  (cytosol)
   Genes: APPSER2_RS05520 or WP_005601615.1

19. aldose 1-epimerase (glucose), reversible (GALM1r), EC 5.1.3.3
   beta D-glucose <=> D-glucose  (cytosol)
   Genes: APPSER2_RS04710 or APPSER2_RS09665

20. Hexokinase (D-Glucose:ATP) (HEX1), EC 2.7.1.1, 2.7.1.2
   ATP + D-glucose => ADP + D-Glucose 6-phosphate + proton  (cytosol)

21. alpha-D-Glucose 6-phosphate ketol-isomerase (G6PI), EC 5.3.1.9
   D-Glucose 6-phosphate <=> beta-D-glucose 6-phosphate  (cytosol)
   Genes: APPSER2_RS05520 or WP_005601615.1

22. Phosphoglucomutase (PGMT), EC 5.4.2.2, 5.4.2.5, 5.4.2.8
   D-Glucose 1-phosphate <=> D-Glucose 6-phosphate  (cytosol)

23. glucose-1-phosphate adenylyltransferase (GLGC), EC 2.7.7.27
   ATP + D-Glucose 1-phosphate + proton => ADP alpha-D-glucoside(2-) + Diphosphate  (cytosol)
   Genes: unknown gene and (APPSER2_RS01640 or glgC [WP_005596318.1])

24. 3-Phospho-D-erythronate hydro-lyase (PEHL)
   3-Phospho-D-erythronate <=> Water + Phosphoenol-4-deoxy-3-tetrulosonate  (cytosol)
   Genes: WP_005619013.1 or APPSER2_RS01665

25. Phosphoenolpyruvate Carboxykinase (GTP) (PEPCK), EC 4.1.1.32
   GTP + Oxaloacetate => Carbon dioxide + GDP + Phosphoenolpyruvate  (cytosol)
   Genes: coaBC [WP_005602882.1] or APPSER2_RS09905

26. Phosphofructokinase (PFK_2), EC 2.7.1.11
   ATP + D-Tagatose 6-phosphate => ADP + proton + D-Tagatose 1,6-biphosphate  (cytosol)
   Genes: ((APPSER2_RS01620 or WP_005600444.1) and unknown gene) or APPSER2_RS05455 or WP_005601032.1 or (APPSER2_RS04705 or WP_005601383.1)

Genes: APPSER2_RS00595, APPSER2_RS09855, APPSER2_RS04790, APPSER2_RS10115, WP_005602934.1, WP_005600807.1, APPSER2_RS02965, WP_005600716.1, APPSER2_RS05400, eno, APPSER2_RS01665, WP_005619013.1, APPSER2_RS06060, APPSER2_RS02845, APPSER2_RS06920, APPSER2_RS10175, WP_005600444.1, APPSER2_RS01620, WP_005601383.1, APPSER2_RS04705, APPSER2_RS05520, WP_005601615.1, APPSER2_RS04710, APPSER2_RS09665, APPSER2_RS02085, APPSER2_RS01640, glgC, APPSER2_RS09335, coaBC, APPSER2_RS09905, APPSER2_RS05455, WP_005601032.1, DRF63_RS06795, APPSER2_RS06065, DRF63_RS01190, APPSER2_RS03910, pyk, APPSER2_RS00815, APPSER2_RS09695, WP_005600494.1